reductive TCA cycle I in an organism or community that the file does not name
Subsystem of GCA_000011065.1 (dienerlab/2026_strain_course), a genome-scale metabolic model of an organism or community that the file does not name. It holds 28 reactions and 10 genes.

reaction | equation | compartment | EC | gene rule | PMID
(S)-malate:NAD+ oxidoreductase | NAD + L-Malate <=> H+ + NADH + Oxaloacetate | cytosol | 1.1.1.37 | AE015928_1_4014 | -
(S)-malate hydro-lyase (fumarate-forming) | L-Malate <=> H2O + Fumarate | cytosol | 4.2.1.2 | AE015928_1_2315 or AE015928_1_2812 | -
fumarate reductase | Fumarate + Menaquinol 8 => Succinate + Menaquinone 8 | cytosol | 1.3.5.1 | AE015928_1_3262 | -
Succinate:CoA ligase (ADP-forming) | ATP + CoA + Succinate <=> ADP + Phosphate + Succinyl-CoA | cytosol | 6.2.1.5 | AE015928_1_808 and AE015928_1_809 | -
2-oxoglutarate synthase | CO2 + H+ + Succinyl-CoA + 2 Reducedferredoxin <=> 2-Oxoglutarate + CoA + 2 Oxidizedferredoxin | cytosol | 1.2.7.3 | AE015928_1_2899 and AE015928_1_2900 | -
pyruvate ferredoxin oxidoreductase | CO2 + H+ + Acetyl-CoA + 2 Reducedferredoxin <=> Pyruvate + CoA + 2 Oxidizedferredoxin | cytosol | 1.2.7.1 | - | -
fumarate reductase complex (i.e. FRD, involved in anaerobic respiration, repressed in aerobic respiration) | Succinate + Ubiquinone-8 => Fumarate + Ubiquinol-8 | cytosol | 1.3.5.1 | AE015928_1_3262 | -
fumarate reductase | Fumarate + 2-Demethylmenaquinol 8 => Succinate + 2-Demethylmenaquinone 8 | cytosol | 1.3.5.1 | AE015928_1_3262 | -
Succinic dehydrogenase | Succinate + Ubiquinone-6 => Fumarate + Ubiquinol-6 | cytosol | 1.3.5.1 | AE015928_1_3262 | -
fumarate reductase | Fumarate + Menaquinol6 => Succinate + Menaquinone6 | cytosol | 1.3.5.1 | AE015928_1_3262 | -
succinate dehydrogenase (menaquinol 7:0 proton) | Fumarate [cytosol] + mql7 [extracellular space] <=> Succinate [cytosol] + Menaquinone 7 [extracellular space] | several | 1.3.5.1 | AE015928_1_3262 | -
succinate dehydrogenase (methylmenaquinol 7: 0proton) | Fumarate [cytosol] + methymenaquinol 7 [extracellular space] => Succinate [cytosol] + methylmenaquinone 7 [extracellular space] | several | 1.3.5.1 | AE015928_1_3262 | -
citrate hydroxymutase | Citrate <=> Isocitrate | cytosol | 4.2.1.3 | AE015928_1_2129 | -
Isocitrate:NADP+ oxidoreductase (decarboxylating) | NADP + Isocitrate => CO2 + NADPH + 2-Oxoglutarate | cytosol | 1.1.1.42 | AE015928_1_2128 | -
Isocitrate:NADP+ oxidoreductase (decarboxylating) | NADP + Isocitrate <=> H+ + NADPH + Oxalosuccinate | cytosol | 1.1.1.42 | AE015928_1_2128 | -
oxalosuccinate carboxy-lyase (2-oxoglutarate-forming) | H+ + Oxalosuccinate => CO2 + 2-Oxoglutarate | cytosol | 1.1.1.42 | AE015928_1_2128 | -
Isocitrate:NADP+ oxidoreductase | NADP + D-threo-Isocitric acid <=> H+ + NADPH + Oxalosuccinate | cytosol | 1.1.1.42 | AE015928_1_2128 | -
Isocitrate:NADP+ oxidoreductase | NADP + D-erythro-Isocitric acid <=> H+ + NADPH + Oxalosuccinate | cytosol | 1.1.1.42 | AE015928_1_2128 | -
isocitrate hydro-lyase (cis-aconitate-forming) | Isocitrate <=> H2O + cis-Aconitate | cytosol | 4.2.1.3 | AE015928_1_2129 | -
citrate hydro-lyase (cis-aconitate-forming) | Citrate <=> H2O + cis-Aconitate | cytosol | 4.2.1.3 | AE015928_1_2129 | -
isocitrate hydro-lyase (cis-aconitate-forming) | D-threo-Isocitric acid <=> H2O + cis-Aconitate | cytosol | 4.2.1.3 | AE015928_1_2129 | -
isocitrate hydro-lyase (cis-aconitate-forming) | D-erythro-Isocitric acid <=> H2O + cis-Aconitate | cytosol | 4.2.1.3 | AE015928_1_2129 | -
Itaconate:CoA ligase (ADP-forming) | H+ + ATP + CoA + Itaconate <=> ADP + Phosphate + Itaconyl-CoA | cytosol | 6.2.1.5 | AE015928_1_808 and AE015928_1_809 | -
3-(3,5-Diiodo-4-hydroxyphenyl)lactate:NAD+ oxidoreductase | NAD + 3-(3,5-Diiodo-4-hydroxyphenyl)lactate <=> H+ + NADH + 3,5-Diiodo-4-hydroxyphenylpyruvate | cytosol | 1.1.1.37 | AE015928_1_4014 | -
citrate hydroxymutase | Citrate <=> D-threo-Isocitric acid | cytosol | 4.2.1.3 | AE015928_1_2129 | -
Isocitrate:NADP+ oxidoreductase (decarboxylating) | NADP + D-threo-Isocitric acid => CO2 + NADPH + 2-Oxoglutarate | cytosol | 1.1.1.42 | AE015928_1_2128 | -
citrate hydroxymutase | Citrate <=> D-erythro-Isocitric acid | cytosol | 4.2.1.3 | AE015928_1_2129 | -
Isocitrate:NADP+ oxidoreductase (decarboxylating) | NADP + D-erythro-Isocitric acid => CO2 + NADPH + 2-Oxoglutarate | cytosol | 1.1.1.42 | AE015928_1_2128 | -